Organism: Aeromonas veronii B565
Category: Metabolite Pathway / Metabolic
Propagated by homology from SMP0002040

Description:
Uracil is a pyrimidine nucleobase found in RNA, and can be used as a source of nitrogen for E. coli. There are at least three pathways through which uracil is degraded. This one begins with uracil, which originates from purine degradation. The putative monooxygenase enzyme rutA catalyzes the breakdown of uracil into peroxyaminoacrylate, using FMNH2 as a cofactor. Peroxyaminoacrylate is then broken down into both carbamic acid and 3-aminoacrylate following the addition of a water molecule by the putative isochorismatase family protein rutB. Carbamic acid can then spontaneously, with the addition of a hydrogen ion, split into an ammonium ion and a molecule of carbon dioxide. 3-aminoacrylate, on the other hand, is catalyzed by the UPF0076 protein rutC to form 2-aminoacrylic acid. This compound enters into a reaction catalyzed by protein rutD, which adds a water molecule and hydrogen ion and forms malonic semialdehyde with ammonium being a byproduct. Finally, the putative NADH dehydrogenase/NAD(P)H nitroreductase rutE complex converts malonic semialdehyde into hydroxypropionic acid, which is then used to form other necessary chemicals. The ammonium ions produced will be the important source of nitrogen for the bacteria.

Pathway: Uracil Degradation III (SMP0469523)